Lipoic acid metabolism in Alloprevotella tannerae (metagenomic species pangenome msp_1789)
Subsystem of Gut microbiome atlas model msp_1789, a genome-scale metabolic model of Alloprevotella tannerae (metagenomic species pangenome msp_1789). It holds 3 reactions.
The model file names no subsystems; reactions are grouped by the subsystem or pathway that their identifiers have in BiGG, VMH, KEGG or MetaCyc, so a group may be only a fragment of its pathway.

- ATP + H+ + Lipoate <=> PPi + Lipoyl-AMP in the cytosol. ATP:lipoate adenylyltransferase (EC 2.7.7.63), no gene assigned.
- Lipoyl-AMP + Apoprotein => AMP + H+ + Protein N6-(lipoyl)lysine in the cytosol. rxn07585 (EC 2.7.7.63), no gene assigned.
- 2 S-Adenosyl-L-methionine + 2 S + Protein N6-(octanoyl)lysine => 2 L-Methionine + 2 5'-Deoxyadenosine + Protein N6-(lipoyl)lysine in the cytosol. protein N6-(octanoyl)lysine:sulfur sulfurtransferase (EC 2.8.1.8), no gene assigned.